AGORA2 Enterococcus faecalis ATCC 6055: Folate metabolism
Organism: Enterococcus faecalis ATCC 6055
29 reactions and 26 genes.

reaction | equation | compartment | EC | gene rule | PMID
ADCS: 4-amino-4-deoxychorismate synthase | chorismate + L-glutamine -> 4-amino-4-deoxychorismate + L-glutamate | cytosol | 2.6.1.85 | - | -
ADCL: 4-aminobenzoate synthase | 4-amino-4-deoxychorismate -> 4-Aminobenzoate + proton + Pyruvate | cytosol | 4.1.3.38 | - | -
DHPS: dihydropteroate synthase | 2-Amino-4-hydroxy-6-hydroxymethyl-7,8-dihydropteridine + 4-Aminobenzoate -> Dihydropteroate + Water | cytosol | 2.5.1.15 | (WP_010706955.1 or WOU_RS19240) or WP_025191354.1 | -
DHFS: dihydrofolate synthase | ATP + Dihydropteroate + L-glutamate -> ADP + 7,8-Dihydrofolate + proton + hydrogenphosphate | cytosol | 6.3.2.12 | 1169311.3.2528_11_19.peg | -
DHFOR2: dihydrofolate reductase | 7,8-Dihydrofolate + Nicotinamide adenine dinucleotide phosphate <-> Folate + Nicotinamide adenine dinucleotide phosphate - reduced | cytosol | 1.5.1.3 | WP_002357568.1 or WP_002355209.1 or WOU_RS11635 | -
DHFR: Dihydrofolate Reductase | 7,8-Dihydrofolate + proton + Nicotinamide adenine dinucleotide phosphate - reduced <-> Nicotinamide adenine dinucleotide phosphate + 5,6,7,8-Tetrahydrofolate | cytosol | 1.5.1.3 | 1169311.3.1377_12.peg or 1169311.3.340_12.peg | -
5MTHFGLUNFT: 5-Formyltetrahydrofolate:L-glutamate N-formiminotransferase | 5-formyltetrahydrofolate(2-) + L-glutamate <-> proton + N-Formyl-L-glutamate + 5,6,7,8-Tetrahydrofolate | cytosol | - | WOU_RS18700 or WP_002368448.1 | -
FPGS_tm: TetrahydrofolateL-glutamate gamma-ligase (ADP-forming) | ATP + L-glutamate + 5,6,7,8-Tetrahydrofolate -> ADP + proton + hydrogenphosphate + Tetrahydrofolyl-[Glu](2) | cytosol | 6.3.2.17 | 1169311.3.2528_11_19.peg | -
FTHFL: Formate-Tetrahydrofolate Ligase | ATP + Formate + 5,6,7,8-Tetrahydrofolate -> 10-Formyltetrahydrofolate + ADP + hydrogenphosphate | cytosol | 6.3.2.17 | WP_010828819.1 or WOU_RS12330 | -
FPGS7: Folylpolyglutamate Synthetase (10Fthf) | 10-Formyltetrahydrofolate + ATP + 4 L-glutamate -> 10-formyltetrahydrofolate-[Glu](5) + ADP + 3 Water + proton + hydrogenphosphate | cytosol | 6.3.2.17 | WOU_RS17530 and WOU_RS17530 | -
MTHFC: Methenyltetrahydrofolate Cyclohydrolase | Water + 5,10-Methenyltetrahydrofolate <-> 10-Formyltetrahydrofolate + proton | cytosol | 3.5.4.9 | (WOU_RS12330 or WP_010828819.1) or (WOU_RS08580 and WOU_RS08580) | -
GLUFORT: Glutamate formiminotransferase (EC 2.1.2.5) @ Glutamate formyltransferase | 5-Formiminotetrahydrofolate + L-glutamate <-> N-Formimidoyl-L-glutamate + proton + 5,6,7,8-Tetrahydrofolate | cytosol | 2.1.2.5 | WP_002368448.1 or WOU_RS18700 | -
GLYCL: Glycine Cleavage System | Glycine + Nicotinamide adenine dinucleotide + 5,6,7,8-Tetrahydrofolate -> Carbon dioxide + 5,10-Methylenetetrahydrofolate + Nicotinamide adenine dinucleotide - reduced + Ammonium | cytosol | 2.1.2.10 | WOU_RS12600 or WP_002357276.1 | -
METFR: methylenetetrahydrofolate reductase NADPH2 | 5-Methyltetrahydrofolate + Nicotinamide adenine dinucleotide phosphate <-> 2 proton + 5,10-Methylenetetrahydrofolate + Nicotinamide adenine dinucleotide phosphate - reduced | cytosol | 1.5.1.20 | - | -
MTHFD: Methylenetetrahydrofolate Dehydrogenase (NADP) | 5,10-Methylenetetrahydrofolate + Nicotinamide adenine dinucleotide phosphate <-> 5,10-Methenyltetrahydrofolate + Nicotinamide adenine dinucleotide phosphate - reduced | cytosol | 1.5.1.5 | WOU_RS08580 and WOU_RS08580 | -
FOMETR: aminomethyltransferase | 5-formyltetrahydrofolate(2-) + proton <-> Water + 5,10-Methenyltetrahydrofolate | cytosol | - | WP_002357276.1 or WOU_RS12600 | -
THFHL: rxn03005 | N2-Formyl-N1-(5-phospho-D-ribosyl)glycinamide + 2 proton + 5,6,7,8-Tetrahydrofolate <-> N1-(5-Phospho-D-ribosyl)glycinamide + Water + 5,10-Methenyltetrahydrofolate | cytosol | - | WOU_RS12600 or WP_002357276.1 | -
FOLD3: dihydropteroate synthase | 2-Amino-4-hydroxy-6-hydroxymethyl-7,8-dihydropteridine diphosphate + 4-Aminobenzoate -> Dihydropteroate + Diphosphate | cytosol | 2.5.1.15 | 1169311.3.2876.peg | -
AKP1: alkaline phosphatase (Dihydroneopterin) | 7,8-dihydroneopterin 3-triphosphate(4-) + 3 Water -> Dihydroneopterin + 2 proton + 3 hydrogenphosphate | cytosol | 3.1.3.1 | - | -
DHNPA: dihydroneopterin aldolase | Dihydroneopterin -> 2-Amino-4-hydroxy-6-hydroxymethyl-7,8-dihydropteridine + glycolaldehyde | cytosol | 4.1.2.25 | 1169311.3.2880_7.peg | -
HPPK: 2-amino-4-hydroxy-6-hydroxymethyldihydropteridine diphosphokinase | 2-Amino-4-hydroxy-6-hydroxymethyl-7,8-dihydropteridine + ATP -> 2-Amino-4-hydroxy-6-hydroxymethyl-7,8-dihydropteridine diphosphate + AMP + proton | cytosol | 2.7.6.3 | 1169311.3.2879.peg | -
DAPMDH: Meso-diaminopimelate D-dehydrogenase | meso-2,6-Diaminoheptanedioate + Water + Nicotinamide adenine dinucleotide phosphate <-> proton + L-2-Amino-6-oxopimelate + Nicotinamide adenine dinucleotide phosphate - reduced + Ammonium | cytosol | 1.4.1.16 | 1169311.3.1294.peg | -
DNTPPA: Dihydroneopterin triphosphate pyrophosphatase | 7,8-dihydroneopterin 3-triphosphate(4-) + Water -> Dihydroneopterin monophosphate + proton + Diphosphate | cytosol | 3.6.1.- | - | -
DNMPPA: Dihydroneopterin monophosphate dephosphorylase | Dihydroneopterin monophosphate + Water -> Dihydroneopterin + hydrogenphosphate | cytosol | 3.6.1.- | - | -
FTHFCL: 5-Formethyltetrahydrofolate Cyclo-Ligase | 5-formyltetrahydrofolate(2-) + ATP -> ADP + 5,10-Methenyltetrahydrofolate + hydrogenphosphate | cytosol | 6.3.3.2 | WOU_RS16360 or WP_002384041.1 | -
r0120: GTP 7, 8-8, 9-Dihydrolase | GTP + Water -> Formamidopyrimidine nucleoside triphosphate | cytosol | 3.5.4.16 | WOU_RS19250 or (WP_025188859.1 or WOU_RS10165) | -
r0775: Formamidopyrimidine Nucleoside Triphosphate 7, 8-8, 9-Dihydrolase | Formamidopyrimidine nucleoside triphosphate + Water -> 2,5-Diaminopyrimidine nucleoside triphosphate + Formate + proton | cytosol | 3.5.4.16 | WOU_RS19250 or (WP_025188859.1 or WOU_RS10165) | -
r0777: GTP 7, 8-8, 9-Dihydrolase | 2,5-Diaminopyrimidine nucleoside triphosphate -> 2,5-Diamino-6-(5-triphosphoryl-3,4-trihydroxy-2-oxopentyl)- amino-4-oxopyrimidine | cytosol | 3.5.4.16 | WOU_RS19250 or (WOU_RS10165 or WP_025188859.1) | -
r0708: 2-Amino-4-Hydroxy-6- (Erythro-1, 2, 3-Trihydroxypropyl) Dihydropteridine Triphosphate 7, 8-8, 9-Dihydrolase | 7,8-dihydroneopterin 3-triphosphate(4-) + Water -> 2,5-Diamino-6-(5-triphosphoryl-3,4-trihydroxy-2-oxopentyl)- amino-4-oxopyrimidine | cytosol | 3.5.4.16 | WOU_RS19250 or (WOU_RS10165 or WP_025188859.1) | -